A KEGG organism pathway
Organism: Polyangium aurulentum (Prokaryotes > Bacteria > Myxococcota > Polyangium)
Derived from the reference map by orthology, which does not show that the pathway is active here.

Reaction sequence 1 (genes listed for only part of it)
1. Sulfate => Adenylyl sulfate. ATP + Sulfate <=> Diphosphate + Adenylyl sulfate (R00529, EC 2.7.7.4). Catalysed by bifunctional enzyme CysN/CysC: cysN (E8A73_016795); sulfate adenylyltransferase subunit 2: cysD (E8A73_016790); sulfate adenylyltransferase: cysC (E8A73_024130).
2. Adenylyl sulfate => 3'-Phosphoadenylyl sulfate. ATP + Adenylyl sulfate <=> ADP + 3'-Phosphoadenylyl sulfate (R00509, EC 2.7.1.25). Catalysed by adenylylsulfate kinase: E8A73_019685; bifunctional enzyme CysN/CysC: cysN; 3'-phosphoadenosine 5'-phosphosulfate synthase: cysC.
3. 3'-Phosphoadenylyl sulfate => Sulfite. Thioredoxin + 3'-Phosphoadenylyl sulfate <=> Thioredoxin disulfide + Sulfite + Adenosine 3',5'-bisphosphate (R02021, EC 1.8.4.8). Catalysed by phosphoadenosine phosphosulfate reductase: E8A73_012630.
4. Sulfite => Hydrogen sulfide. Reaction R00858 or R00859. No gene is listed for this step.

Further reactions
* Thiosulfate => Sulfate. Thiosulfate + 5 H2O + 8 Ferricytochrome c <=> 2 Sulfate + 8 Ferrocytochrome c + 10 H+ (R10151). Catalysed by S-disulfanyl-L-cysteine oxidoreductase SoxD: E8A73_004925.
* Hydrogen sulfide => L-Cysteine. O-Acetyl-L-serine + Hydrogen sulfide <=> L-Cysteine + Acetate (R00897, EC 2.5.1.47). Catalysed by cysteine synthase: E8A73_013615, cysK (E8A73_024160), cysK (E8A73_024960), cysK (E8A73_030490), E8A73_045710.

Name of this pathway: Sulfur cycle - Polyangium aurulentum
KEGG pathway pauu01320
Class: Pathway map

Modules complete in this genome
* Cysteine biosynthesis, serine => cysteine (M00021)
